One subsystem of KBase model GCF_000236665.1, a genome-scale metabolic model of Azospira oryzae PS: 7 reactions and 4 genes.
The model file names no subsystems; reactions are grouped by the subsystem or pathway that their identifiers have in BiGG, VMH, KEGG or MetaCyc, so a group may be only a fragment of its pathway.

1. Undecaprenyl-diphosphate phosphohydrolase, EC 3.6.1.27
   H2O + Bactoprenyl diphosphate => Phosphate + 2 H+ + Undecaprenylphosphate  (cytosol)
   Genes: DSUI_RS02160

2. UDPMurAc(oyl-L-Ala-D-gamma-Glu-L-Lys-D-Ala-D-Ala):undecaprenyl-phosphate phospho-N-acetylmuramoyl-pentapeptide-transferase, EC 2.7.8.13
   Undecaprenylphosphate + UDPMurAc(oyl-L-Ala-D-gamma-Glu-L-Lys-D-Ala-D-Ala) <=> UMP + MurAc(oyl-L-Ala-D-gamma-Glu-L-Lys-D-Ala-D-Ala)-diphospho- undecaprenol  (cytosol)
   Genes: DSUI_RS01145

3. UDP-N-acetylmuramoyl-L-alanyl-gamma-D-glutamyl-meso-2,6-diaminopimeloyl-D-alanyl-D-alanine:undecaprenyl-phosphate phospho-N-acetylmuramoyl-pentapeptide-transferase, EC 2.7.8.13
   Undecaprenylphosphate + UDP-N-acetylmuramoyl-L-alanyl-D-glutamyl-6-carboxy-L-lysyl-D-alanyl- D-alanine <=> UMP + Undecaprenyl-diphospho-N-acetylmuramoyl-L-alanyl-D-glutamyl-meso-2-6-diaminopimeloyl-D-alanyl-D-alanine  (cytosol)
   Genes: DSUI_RS01145

4. UDP-N-acetyl-D-glucosamine:undecaprenyl-diphospho-N-acetylmuramoyl-L-alanyl-gamma-D-glutamyl-meso-2,6-diaminopimeloyl-D-alanyl-D-alanine 4-beta-N-acetylglucosaminlytransferase, EC 2.4.1.227
   UDP-N-acetylglucosamine + Undecaprenyl-diphospho-N-acetylmuramoyl-L-alanyl-D-glutamyl-meso-2-6-diaminopimeloyl-D-alanyl-D-alanine <=> UDP + Undecaprenyl-diphospho-N-acetylmuramoyl--N-acetylglucosamine-L-ala-D-glu-meso-2-6-diaminopimeloyl-D-ala-D-ala  (cytosol)
   Genes: DSUI_RS01130

5. Undecaprenyl-diphospho-N-acetylmuramoyl-(N-acetylglucosamine)-, EC 6.3.1.2
   ATP + NH3 + Undecaprenyl-diphospho-N-acetylmuramoyl--N-acetylglucosamine-L-ala-D-glu-meso-2-6-diaminopimeloyl-D-ala-D-ala => ADP + Phosphate + H+ + Undecaprenyl-diphospho-N-acetylmuramoyl-(N-acetylglucosamine)-L-alanyl-D-glutaminyl-meso-2,6-diaminopimeloyl-D-alanyl-D-alanine  (cytosol)
   Genes: DSUI_RS05065

6. UDP-N-acetyl-D-glucosamine:N-acetyl-alpha-D-muramyl(oyl-L-Ala-gamma-D-Glu-L-Lys-D-Ala-D-Ala)-diphosphoundecaprenol 4-beta-N-acetylglucosaminlytransferase, EC 2.4.1.227
   UDP-N-acetylglucosamine + MurAc(oyl-L-Ala-D-gamma-Glu-L-Lys-D-Ala-D-Ala)-diphospho- undecaprenol <=> UDP + Undecaprenyl-diphospho-N-acetylmuramoyl-(N-acetylglucosamine)-L-alanyl-gamma-D-glutamyl-L-lysyl-D-alanyl-D-alanine  (cytosol)
   Genes: DSUI_RS01130

7. Undecaprenyl-diphospho-N-acetylmuramoyl-(N-acetylglucosamine)-L-alanyl-gamma-D-glutamyl-L-lysyl-D-alanyl-D-alanine:ammonia ligase (ADP-forming), EC 6.3.5.-
   ATP + NH3 + Undecaprenyl-diphospho-N-acetylmuramoyl-(N-acetylglucosamine)-L-alanyl-gamma-D-glutamyl-L-lysyl-D-alanyl-D-alanine => ADP + Phosphate + H+ + Undecaprenyl-diphospho-N-acetylmuramoyl-(N-acetylglucosamine)-L-alanyl-D-isoglutaminyl-L-lysyl-D-alanyl-D-alanine  (cytosol)
   Genes: DSUI_RS05065

Subsystem: Peptidoglycan biosynthesis